Pseudomonas_E_yamanorum_MAG_02_testmultiplegenomes (TheMEMOLab/SalmonMicrobialGenomeAtlas_SMGA): Phenylalanine metabolism
Organism: an organism or community that the file does not name
11 reactions and 30 genes.

reaction | equation | compartment | EC | gene rule | PMID
AROH: L-Arogenate hydro-lyase | L-Arogenate + H+ → CO2 + H2O + L-phenylalanine | cytosol | 4.2.1.51, 4.2.1.91 | Pseudomonas_E_yamanorum_MAG_02__testmultiplegenomes.RAST.CDS.3966 | -
PHETA1: Phenylalanine Transaminase | 2-Oxoglutarate + L-phenylalanine ⇌ L-glutamate + keto-phenylpyruvate | cytosol | 2.6.1.1, 2.6.1.5, 2.6.1.57 | (Pseudomonas_E_yamanorum_MAG_02__testmultiplegenomes.RAST.CDS.669 or Pseudomonas_E_yamanorum_MAG_02__testmultiplegenomes.RAST.CDS.2179 or Pseudomonas_E_yamanorum_MAG_02__testmultiplegenomes.RAST.CDS.3425) or (Pseudomonas_E_yamanorum_MAG_02__testmultiplegenomes.RAST.CDS.669 or Pseudomonas_E_yamanorum_MAG_02__testmultiplegenomes.RAST.CDS.2179 or Pseudomonas_E_yamanorum_MAG_02__testmultiplegenomes.RAST.CDS.3425) or Pseudomonas_E_yamanorum_MAG_02__testmultiplegenomes.RAST.CDS.1397 or (Pseudomonas_E_yamanorum_MAG_02__testmultiplegenomes.RAST.CDS.1377 or Pseudomonas_E_yamanorum_MAG_02__testmultiplegenomes.RAST.CDS.1327 or Pseudomonas_E_yamanorum_MAG_02__testmultiplegenomes.RAST.CDS.1756 or Pseudomonas_E_yamanorum_MAG_02__testmultiplegenomes.RAST.CDS.173 or Pseudomonas_E_yamanorum_MAG_02__testmultiplegenomes.RAST.CDS.738 or Pseudomonas_E_yamanorum_MAG_02__testmultiplegenomes.RAST.CDS.1840 or Pseudomonas_E_yamanorum_MAG_02__testmultiplegenomes.RAST.CDS.2747 or Pseudomonas_E_yamanorum_MAG_02__testmultiplegenomes.RAST.CDS.4560 or Pseudomonas_E_yamanorum_MAG_02__testmultiplegenomes.RAST.CDS.1956 or Pseudomonas_E_yamanorum_MAG_02__testmultiplegenomes.RAST.CDS.1350 or Pseudomonas_E_yamanorum_MAG_02__testmultiplegenomes.RAST.CDS.3205) | -
PPOR: Phenylpyruvate:Oxygen Oxidoreductase (Hydroxylating, Decarboxylating) | O2 + keto-phenylpyruvate → 2-Hydroxyphenylacetate + CO2 | cytosol | 1.13.11.27 | Pseudomonas_E_yamanorum_MAG_02__testmultiplegenomes.RAST.CDS.1257 or Pseudomonas_E_yamanorum_MAG_02__testmultiplegenomes.RAST.CDS.2868 or Pseudomonas_E_yamanorum_MAG_02__testmultiplegenomes.RAST.CDS.1119 | -
CHORS: chorismate synthase | 5-O-(1-Carboxyvinyl)-3-phosphoshikimate → chorismate + phosphate | cytosol | 4.2.3.5 | Pseudomonas_E_yamanorum_MAG_02__testmultiplegenomes.RAST.CDS.2213 | -
CHORM: chorismate mutase | chorismate → Prephenate | cytosol | 5.4.99.5 | Pseudomonas_E_yamanorum_MAG_02__testmultiplegenomes.RAST.CDS.3966 or Pseudomonas_E_yamanorum_MAG_02__testmultiplegenomes.RAST.CDS.2208 | -
PPNDH: prephenate dehydratase | H+ + Prephenate → CO2 + H2O + keto-phenylpyruvate | cytosol | 4.2.1.51, 4.2.1.91 | Pseudomonas_E_yamanorum_MAG_02__testmultiplegenomes.RAST.CDS.3966 | -
DDPA: 3-deoxy-D-arabino-heptulosonate 7-phosphate synthetase | D-Erythrose 4-phosphate + H2O + Phosphoenolpyruvate → 2-Dehydro-3-deoxy-D-arabino-heptonate 7-phosphate + phosphate | cytosol | 2.5.1.54 | (Pseudomonas_E_yamanorum_MAG_02__testmultiplegenomes.RAST.CDS.2827 and Pseudomonas_E_yamanorum_MAG_02__testmultiplegenomes.RAST.CDS.2809) or Pseudomonas_E_yamanorum_MAG_02__testmultiplegenomes.RAST.CDS.3042 | -
DHQS: 3-dehydroquinate synthase | 2-Dehydro-3-deoxy-D-arabino-heptonate 7-phosphate → 3-Dehydroquinate + phosphate | cytosol | 4.2.3.4 | Pseudomonas_E_yamanorum_MAG_02__testmultiplegenomes.RAST.CDS.1466 | -
PACCOAL: Phenylacetate Coenzyme A Ligase | ATP + CoA + phenylacetate → AMP + phenylacetyl-CoA(4-) + Diphosphate | cytosol | 6.2.1.30 | Pseudomonas_E_yamanorum_MAG_02__testmultiplegenomes.RAST.CDS.2124 | -
QUIDH: Quinate:pyrroloquinoline-quinone 5-oxidoreductase | Pyrroloquinoline-quinone + Quinate → 3-Dehydroquinate + Reduced pyrroloquinoline-quinone | cytosol | 1.1.5.8, 1.1.99.25 | Pseudomonas_E_yamanorum_MAG_02__testmultiplegenomes.RAST.CDS.1297 or Pseudomonas_E_yamanorum_MAG_02__testmultiplegenomes.RAST.CDS.5165 | -
SHK3Dr: shikimate dehydrogenase | 3-Dehydroshikimate + H+ + NADPH ⇌ NADP+ + Shikimate | cytosol | 1.1.1.25, 1.1.1.282 | Pseudomonas_E_yamanorum_MAG_02__testmultiplegenomes.RAST.CDS.3368 or Pseudomonas_E_yamanorum_MAG_02__testmultiplegenomes.RAST.CDS.4032 | -

Genes: Pseudomonas_E_yamanorum_MAG_02__testmultiplegenomes.RAST.CDS.3966, Pseudomonas_E_yamanorum_MAG_02__testmultiplegenomes.RAST.CDS.2208, Pseudomonas_E_yamanorum_MAG_02__testmultiplegenomes.RAST.CDS.2213, Pseudomonas_E_yamanorum_MAG_02__testmultiplegenomes.RAST.CDS.2827, Pseudomonas_E_yamanorum_MAG_02__testmultiplegenomes.RAST.CDS.2809, Pseudomonas_E_yamanorum_MAG_02__testmultiplegenomes.RAST.CDS.3042, Pseudomonas_E_yamanorum_MAG_02__testmultiplegenomes.RAST.CDS.1466, Pseudomonas_E_yamanorum_MAG_02__testmultiplegenomes.RAST.CDS.2124, Pseudomonas_E_yamanorum_MAG_02__testmultiplegenomes.RAST.CDS.669, Pseudomonas_E_yamanorum_MAG_02__testmultiplegenomes.RAST.CDS.2179, Pseudomonas_E_yamanorum_MAG_02__testmultiplegenomes.RAST.CDS.3425, Pseudomonas_E_yamanorum_MAG_02__testmultiplegenomes.RAST.CDS.1397, Pseudomonas_E_yamanorum_MAG_02__testmultiplegenomes.RAST.CDS.1377, Pseudomonas_E_yamanorum_MAG_02__testmultiplegenomes.RAST.CDS.1327, Pseudomonas_E_yamanorum_MAG_02__testmultiplegenomes.RAST.CDS.1756, Pseudomonas_E_yamanorum_MAG_02__testmultiplegenomes.RAST.CDS.173, Pseudomonas_E_yamanorum_MAG_02__testmultiplegenomes.RAST.CDS.738, Pseudomonas_E_yamanorum_MAG_02__testmultiplegenomes.RAST.CDS.1840, Pseudomonas_E_yamanorum_MAG_02__testmultiplegenomes.RAST.CDS.2747, Pseudomonas_E_yamanorum_MAG_02__testmultiplegenomes.RAST.CDS.4560, Pseudomonas_E_yamanorum_MAG_02__testmultiplegenomes.RAST.CDS.1956, Pseudomonas_E_yamanorum_MAG_02__testmultiplegenomes.RAST.CDS.1350, Pseudomonas_E_yamanorum_MAG_02__testmultiplegenomes.RAST.CDS.3205, Pseudomonas_E_yamanorum_MAG_02__testmultiplegenomes.RAST.CDS.1257, Pseudomonas_E_yamanorum_MAG_02__testmultiplegenomes.RAST.CDS.2868, Pseudomonas_E_yamanorum_MAG_02__testmultiplegenomes.RAST.CDS.1119, Pseudomonas_E_yamanorum_MAG_02__testmultiplegenomes.RAST.CDS.1297, Pseudomonas_E_yamanorum_MAG_02__testmultiplegenomes.RAST.CDS.5165, Pseudomonas_E_yamanorum_MAG_02__testmultiplegenomes.RAST.CDS.3368, Pseudomonas_E_yamanorum_MAG_02__testmultiplegenomes.RAST.CDS.4032